One subsystem of Path2Models BMID000000142738, a genome-scale metabolic model of Ruminococcus obeum A2-162: 9 reactions and 12 genes.
The model assigns no subsystems; reactions are grouped by the KEGG pathway of their KEGG reaction, so a group may be only a fragment of its pathway. Arrows are two-way because the pipeline did not curate directions.

1. L-Glutamate:ammonia ligase (ADP-forming), EC 6.3.1.2
   H(+) + L-glutamine zwitterion + ADP + phosphate ⇌ NH4(+) + ATP + L-glutamate  (intracellular)
   Genes: CK5_21550 or CK5_31420 or CK5_31560

2. L-Glutamate:NADP+ oxidoreductase (transaminating), EC 1.4.1.13
   H(+) + 2-oxoglutarate + L-glutamine zwitterion + NADPH ⇌ NADP(+) + 2 L-glutamate  (intracellular)
   Genes: CK5_27910 or CK5_31520 or CK5_15300 or CK5_23270 or CK5_27480

3. L-glutamate:NAD+ oxidoreductase (transaminating), EC 1.4.1.14
   H(+) + NADH(2-) + 2-oxoglutarate + L-glutamine zwitterion ⇌ NAD(+) + 2 L-glutamate  (intracellular)
   Genes: CK5_27910 or CK5_31520 or CK5_15300 or CK5_23270 or CK5_27480

4. L-Glutamate:NADP+ oxidoreductase (deaminating), EC 1.4.1.13, 1.4.1.2, 1.4.1.3, 1.4.1.4
   H2O + NADP(+) + L-glutamate ⇌ H(+) + NH4(+) + 2-oxoglutarate + NADPH  (intracellular)
   Genes: CK5_23270 or CK5_15300 or CK5_27910 or CK5_31520

5. L-glutamate:NAD+ oxidoreductase (deaminating), EC 1.4.1.2, 1.4.1.3, 1.4.1.4
   H2O + NAD(+) + L-glutamate ⇌ H(+) + NADH(2-) + NH4(+) + 2-oxoglutarate  (intracellular)
   Genes: CK5_23270 or CK5_15300 or CK5_27910 or CK5_31520

6. reduced ferredoxin:dinitrogen oxidoreductase (ATP-hydrolysing), EC 1.18.6.1
   8 H(+) + 8 reduced ferredoxin + 16 H2O + 16 ATP + dinitrogen ⇌ 2 NH4(+) + 8 oxidized ferredoxin + 16 ADP + 16 phosphate + H2  (intracellular)
   Genes: CK5_16530 or CK5_16610

7. Reduced flavodoxin:dinitrogen oxidoreductase (ATP-hydrolysing), EC 1.19.6.1
   H2O + ATP + 6 a reduced flavodoxin + dinitrogen ⇌ 2 NH4(+) + 6 an oxidized flavodoxin + ADP + phosphate  (intracellular)
   Genes: CK5_16530 or CK5_16610

8. Carbon-dioxide:ammonia ligase (ADP-forming,carbamate-phosphorylating), EC 6.3.4.16
   3 H(+) + carbamoyl phosphate(2-) + 2 ADP + phosphate ⇌ CO(2) + NH4(+) + H2O + 2 ATP  (intracellular)
   Genes: CK5_17270 or CK5_30640

9. ATP:carbamate phosphotransferase, EC 2.7.2.2, 6.3.4.16
   ATP + carbamate ⇌ carbamoyl phosphate(2-) + ADP  (intracellular)
   Genes: CK5_17270 or CK5_30640

Genes: CK5_27910, CK5_31520, CK5_15300, CK5_23270, CK5_27480, CK5_21550, CK5_31420, CK5_31560, CK5_16530, CK5_16610, CK5_17270, CK5_30640

Subsystem: Nitrogen metabolism